De Novo Triacylglycerol Biosynthesis TG(i-22:0/a-25:0/a-21:0) (SMP0042088, PW042992)

Organism: Homo sapiens
Category: Metabolite Pathway / Metabolic

Description
A triglyceride (TG, triacylglycerol, TAG, or triacylglyceride) is an ester derived from glycerol and three fatty acids. Triglycerides are the main constituents of body fat in humans and other animals, as well as vegetable fat. They are also present in the blood to enable the bidirectional transference of adipose fat and blood glucose from the liver, and are a major component of human skin oils. (Wikipedia) De novo biosynthesis of triglycerides is also known as the phosphatidic acid pathway, and it is mainly associated with the liver and adipose tissue. All membrane-localized enzymes are coloured dark green in the image. First, dihydroxyacetone phosphate (or glycerone phosphate) from glycolysis is used by the cytosolic enzyme glycerol-3-phosphate dehydrogenase [NAD(+)] to synthesize sn-glycerol 3-phosphate. Second, the mitochondrial outer membrane enzyme glycerol-3-phosphate acyltransferase esterifies an acyl-group to the sn-1 position of sn-glycerol 3-phosphate to form 1-acyl-sn-glycerol 3-phosphate (lysophosphatidic acid or LPA). The next three steps are localized to the endoplasmic reticulum membrane. The enzyme 1-acyl-sn-glycerol-3-phosphate acyltransferase converts LPA into phosphatidic acid (1,2-diacyl-sn-glycerol 3-phosphate) by esterifying an acyl-group to the sn-2 position of the glycerol backbone. Next, magnesium-dependent phosphatidate phosphatase catalyzes the conversion of phosphatidic acid into diacylglycerol. Last, the enzyme diacylglycerol O-acyltransferase synthesizes triacylglycerol from diacylglycerol and a fatty acyl-CoA.

Proteins
Glycerol-3-phosphate acyltransferase 1, mitochondrial (GPAM, Q9HCL2); Glycerol-3-phosphate dehydrogenase [NAD(+)], cytoplasmic (GPD1, P21695); 1-acyl-sn-glycerol-3-phosphate acyltransferase alpha (AGPAT1, Q99943); Diacylglycerol O-acyltransferase 1 (DGAT1, O75907); Phosphatidate phosphatase LPIN1 (LPIN1, Q14693)

Metabolites
Anteisoheneicosanoyl-CoA; Anteisopentacosanoyl-CoA; Coenzyme A; DG(i-22:0/a-25:0/0:0); Dihydroxyacetone phosphate; Glycerol 3-phosphate; Hydrogen Ion; Isodocosanoyl-CoA; LPA(i-22:0/0:0); NAD; NADH; PA(i-22:0/a-25:0); Phosphate; TG(i-22:0/a-25:0/a-21:0); Water

Steps
1. NADH + Dihydroxyacetone phosphate + Hydrogen Ion => NAD + Glycerol 3-phosphate; catalysed by Glycerol-3-phosphate dehydrogenase [NAD(+)], cytoplasmic (GPD1)
2. Isodocosanoyl-CoA + Glycerol 3-phosphate => Coenzyme A + LPA(i-22:0/0:0); catalysed by Glycerol-3-phosphate acyltransferase 1, mitochondrial (GPAM)
3. LPA(i-22:0/0:0) + Anteisopentacosanoyl-CoA => Coenzyme A + PA(i-22:0/a-25:0); catalysed by 1-acyl-sn-glycerol-3-phosphate acyltransferase alpha (AGPAT1)
4. Water + PA(i-22:0/a-25:0) => DG(i-22:0/a-25:0/0:0) + Phosphate; catalysed by Phosphatidate phosphatase LPIN1 (LPIN1)
5. DG(i-22:0/a-25:0/0:0) + Anteisoheneicosanoyl-CoA => Coenzyme A + TG(i-22:0/a-25:0/a-21:0); catalysed by Diacylglycerol O-acyltransferase 1 (DGAT1)

Linked pathways
Glycolysis via Dihydroxyacetone phosphate

References
PMID 18238778, PMID 21873652, PMID 16214399, PMID 8944226, PMID 24549054, PMID 7772607, PMID 14702039, PMID 17974005